Model Exported from COBRA Toolbox (emilpaulitz/PCM): MetaCyc:pyrimidine ribonucleosides salvage I
Organism: an organism or community that the file does not name
5 reactions and 2 genes.

1. ATP:cytidine 5'-phosphotransferase, EC 2.7.1.213, 2.7.1.48
   Adenosine 5-triphosphate + Cytidine + 0.0537798 prot_Q9LK34 → Adenosine 5-diphosphate + H+, proton + Cytidine 5-monophosphate  (chloroplast)
   Genes: At3g27190
   Note: Imported from aragem model, gpr from Uniprot

2. cytidine aminohydrolase, EC 3.5.4.5
   H2O, water + H+, proton + Cytidine + 0.447799 prot_standard → Uridine + Ammonia  (chloroplast)
   Note: Evidence and GPR from Uniprot or BRENDA

3. ATP:uridine 5'-phosphotransferase, EC 2.7.1.213, 2.7.1.48
   Adenosine 5-triphosphate + Uridine + 0.0537798 prot_Q9LK34 → Adenosine 5-diphosphate + H+, proton + Uridine 5-phosphate  (chloroplast)
   Genes: At3g27190
   Note: Imported from aragem model, gpr from Uniprot

4. ATP:uridine 5'-phosphotransferase, EC 2.7.1.213, 2.7.1.48
   Adenosine 5-triphosphate + Uridine + 0.053998 prot_Q9FKS0 → Adenosine 5-diphosphate + H+, proton + Uridine 5-phosphate  (chloroplast)
   Genes: At5g40870
   Note: Imported from aragem model, gpr from Uniprot

5. ATP:cytidine 5'-phosphotransferase, EC 2.7.1.213, 2.7.1.48
   Adenosine 5-triphosphate + Cytidine + 0.053998 prot_Q9FKS0 → Adenosine 5-diphosphate + H+, proton + Cytidine 5-monophosphate  (chloroplast)
   Genes: At5g40870
   Note: Imported from aragem model, gpr from Uniprot

Genes: At3g27190, At5g40870